Cardiolipin Biosynthesis CL(18:1(9Z)/22:5(7Z,10Z,13Z,16Z,19Z)/18:0/18:4(6Z,9Z,12Z,15Z)) (SMP0216122)

Organism: Homo sapiens
Category: Metabolite Pathway / Metabolic

Description:
Cardiolipin (CL) is an important component of the inner mitochondrial membrane where it constitutes about 20% of the total lipid composition. It is essential for the optimal function of numerous enzymes that are involved in mitochondrial energy metabolism (Wikipedia). Cardiolipin biosynthesis occurs mainly in the mitochondria, but there also exists an alternative synthesis route for CDP-diacylglycerol that takes place in the endoplasmic reticulum. This second route may supplement this pathway. All membrane-localized enzymes are coloured dark green in the image. First, dihydroxyacetone phosphate (or glycerone phosphate) from glycolysis is used by the cytosolic enzyme glycerol-3-phosphate dehydrogenase [NAD(+)] to synthesize sn-glycerol 3-phosphate. Second, the mitochondrial outer membrane enzyme glycerol-3-phosphate acyltransferase esterifies an acyl-group to the sn-1 position of sn-glycerol 3-phosphate to form 1-acyl-sn-glycerol 3-phosphate (lysophosphatidic acid or LPA). Third, the enzyme 1-acyl-sn-glycerol-3-phosphate acyltransferase converts LPA into phosphatidic acid (PA or 1,2-diacyl-sn-glycerol 3-phosphate) by esterifying an acyl-group to the sn-2 position of the glycerol backbone. PA is then transferred to the inner mitochondrial membrane to continue cardiolipin synthesis. Fourth, magnesium-dependent phosphatidate cytidylyltransferase catalyzes the conversion of PA into CDP-diacylglycerol. Fifth, CDP-diacylglycerol--glycerol-3-phosphate 3-phosphatidyltransferase synthesizes phosphatidylglycerophosphate (PGP). Sixth, phosphatidylglycerophosphatase and protein-tyrosine phosphatase dephosphorylates PGP to form phosphatidylglycerol (PG). Last, cardiolipin synthase catalyzes the synthesis of cardiolipin by transferring a phosphatidyl group from a second CDP-diacylglycerol to PG. It requires a divalent metal cation cofactor.

Reactions among these elements:
1. Dihydroxyacetone phosphate + NADH => Glycerol 3-phosphate + NAD; catalysed by Glycerol-3-phosphate dehydrogenase [NAD(+)], cytoplasmic (GPD1)
2. Oleoyl-CoA + Glycerol 3-phosphate => Coenzyme A + LysoPA(18:1(9Z)/0:0); catalysed by Glycerol-3-phosphate acyltransferase (GPAM), glycerol-3-phosphate acyltransferase
3. LysoPA(18:1(9Z)/0:0) + Clupanodonoyl-CoA => PA(18:1(9Z)/22:5(7Z,10Z,13Z,16Z,19Z)) + Coenzyme A; catalysed by 1-Acyl-sn-glycerol-3-phosphate acyltransferase epsilon (AGPAT5)
4. Cytidine triphosphate + PA(18:1(9Z)/22:5(7Z,10Z,13Z,16Z,19Z)) => Pyrophosphate + CDP-DG(18:1(9Z)/22:5(7Z,10Z,13Z,16Z,19Z)); catalysed by Phosphatidate cytidylyltransferase 2 (CDS2)
5. CDP-DG(18:1(9Z)/22:5(7Z,10Z,13Z,16Z,19Z)) + Glycerol 3-phosphate => PGP(18:1(9Z)/22:5(7Z,10Z,13Z,16Z,19Z)) + Cytidine monophosphate; catalysed by CDP-diacylglycerol--glycerol-3-phosphate 3-phosphatidyltransferase, mitochondrial (PGS1)

Proteins:
Glycerol-3-phosphate dehydrogenase [NAD(+)], cytoplasmic (GPD1, P21695); 1-Acyl-sn-glycerol-3-phosphate acyltransferase epsilon (AGPAT5, Q9NUQ2); Phosphatidate cytidylyltransferase 2 (CDS2, O95674); CDP-diacylglycerol--glycerol-3-phosphate 3-phosphatidyltransferase, mitochondrial (PGS1, Q32NB8); Phosphatidylglycerophosphatase and protein-tyrosine phosphatase 1 (PTPMT1, Q8WUK0); Cardiolipin synthase (CRLS1, Q9UJA2); Glycerol-3-phosphate acyltransferase

Genes in the diagram:
GPAM

Metabolites:
CDP-DG(18:1(9Z)/22:5(7Z,10Z,13Z,16Z,19Z)); Clupanodonoyl-CoA; Coenzyme A; Cytidine monophosphate; Cytidine triphosphate; Dihydroxyacetone phosphate; Glycerol 3-phosphate; Hydrogen Ion; LysoPA(18:1(9Z)/0:0); NAD; NADH; Oleoyl-CoA; PA(18:1(9Z)/22:5(7Z,10Z,13Z,16Z,19Z)); PG(16:0/16:0); PGP(18:1(9Z)/22:5(7Z,10Z,13Z,16Z,19Z)); Phosphate; Pyrophosphate; Water

References:
PMID 16678169, PMID 21173190, PMID 22409430, PMID 18238778, PMID 16460752, PMID 24549054, PMID 7772607, PMID 14702039, PMID 17974005